AGORA2 Escherichia coli KTE216: Plant polysaccharide degradation
Organism: Escherichia coli KTE216
6 reactions and 6 genes.

- Apigenin 7-O-beta-D-glucoside + UDP-apiose ⇌ Apigenin 7-O-[beta-D-apiosyl-(1->2)-beta-D-glucoside] + H+ + UDP in the cytosol. UDP-apiose:apigenin 7-O-beta-D-glucoside 2-O-beta-D-apiofuranosyltransferase, encoded by A177_RS15585.
- L-arabinose + ATP ⇌ ADP + beta-L-Arabinose 1-phosphate in the cytosol. ATP:L-arabinose 1-phosphotransferase, encoded by A177_RS21135 or WP_000144100.1.
- H2O + Melibiose → D-Galactose + D-glucose in the cytosol. a-galactosidase (melibiose) (EC 3.2.1.22), encoded by A177_RS19905.
- H2O + Stachyose ⇌ D-Galactose + Raffinose in the cytosol. a-galactosidase (stachyose) (EC 3.2.1.22), encoded by A177_RS19905.
- H2O + Raffinose → D-Galactose + Sucrose in the cytosol. Raffinose galactohydrolase (EC 3.2.1.22), encoded by A177_RS19905.
- H2O + Sucrose → D-Fructose + D-glucose in the cytosol. sucrose hydrolyzing enzyme (EC 3.2.1.26), encoded by WP_000648958.1 or A177_RS14080.